De Novo Triacylglycerol Biosynthesis TG(20:0/20:2(11Z,14Z)/20:3(8Z,11Z,14Z)) (SMP0091491, PW092511)

Organism: Rattus norvegicus
Category: Metabolite Pathway / Metabolic

Summary:
A triglyceride (TG, triacylglycerol, TAG, or triacylglyceride) is an ester derived from glycerol and three fatty acids. Triglycerides are the main constituents of body fat in humans and other animals, as well as vegetable fat. They are also present in the blood to enable the bidirectional transference of adipose fat and blood glucose from the liver, and are a major component of human skin oils (Wikipedia). De novo biosynthesis of triglycerides is also known as the phosphatidic acid pathway, and it is mainly associated with the liver and adipose tissue. All membrane-localized enzymes are coloured dark green in the image. First, dihydroxyacetone phosphate (or glycerone phosphate) from glycolysis is used by the cytosolic enzyme glycerol-3-phosphate dehydrogenase [NAD(+)] to synthesize sn-glycerol 3-phosphate. Second, the mitochondrial outer membrane enzyme glycerol-3-phosphate acyltransferase esterifies an acyl-group to the sn-1 position of sn-glycerol 3-phosphate to form 1-acyl-sn-glycerol 3-phosphate (lysophosphatidic acid or LPA). The next three steps are localized to the endoplasmic reticulum membrane. The enzyme 1-acyl-sn-glycerol-3-phosphate acyltransferase converts LPA into phosphatidic acid (1,2-diacyl-sn-glycerol 3-phosphate) by esterifying an acyl-group to the sn-2 position of the glycerol backbone. Next, magnesium-dependent phosphatidate phosphatase catalyzes the conversion of phosphatidic acid into diacylglycerol. Last, the enzyme diacylglycerol O-acyltransferase synthesizes triacylglycerol from diacylglycerol and a fatty acyl-CoA.

Reactions:
1. NADH + Dihydroxyacetone phosphate + Hydrogen Ion => NAD + Glycerol 3-phosphate; enzyme: Glycerol-3-phosphate dehydrogenase [NAD(+)], cytoplasmic (Gpd1l)
2. Eicosanoyl-CoA + Glycerol 3-phosphate => Coenzyme A + LPA(20:0/0:0); enzyme: Glycerol-3-phosphate acyltransferase 2, mitochondrial (Gpat2)
3. Transport: LPA(20:0/0:0) [Mitochondrial Outer Membrane] => LPA(20:0/0:0) [Endoplasmic Reticulum Membrane]
4. LPA(20:0/0:0) + Eicosadienoyl-CoA => Coenzyme A + PA(20:0/20:2(11Z,14Z)); enzyme: 1-acylglycerol-3-phosphate O-acyltransferase 1
5. Water + PA(20:0/20:2(11Z,14Z)) => DG(20:0/20:2(11Z,14Z)/0:0) + Phosphate; enzyme: Lipin 2
6. DG(20:0/20:2(11Z,14Z)/0:0) + Dihomo-gamma-Linolenoyl-CoA => Coenzyme A + TG(20:0/20:2(11Z,14Z)/20:3(8Z,11Z,14Z)); enzyme: Diacylglycerol O-acyltransferase (Dgat1)

Linked pathways:
Glycolysis via Dihydroxyacetone phosphate

Proteins:
Glycerol-3-phosphate dehydrogenase [NAD(+)] (Gpd1l, D3ZAP9); Glycerol-3-phosphate acyltransferase 2, mitochondrial (Gpat2, D3ZI76); 1-acylglycerol-3-phosphate O-acyltransferase 1; Lipin 2; Diacylglycerol O-acyltransferase 1 (Dgat1, Q9ERM3)

Metabolites:
Coenzyme A; DG(20:0/20:2(11Z,14Z)/0:0); Dihomo-gamma-Linolenoyl-CoA; Dihydroxyacetone phosphate; Eicosadienoyl-CoA; Eicosanoyl-CoA; Glycerol 3-phosphate; Hydrogen Ion; LPA(20:0/0:0); NAD; NADH; PA(20:0/20:2(11Z,14Z)); Phosphate; TG(20:0/20:2(11Z,14Z)/20:3(8Z,11Z,14Z)); Water

References:
PMID 15057822, PMID 22673903